AGORA2 Bacteroides fragilis CL07T00C01: Urea cycle
Organism: Bacteroides fragilis CL07T00C01
10 reactions and 14 genes.

reaction | equation | compartment | EC | gene rule | PMID
ACGS: N-acetylglutamate synthase | Acetyl-CoA + L-glutamate → N-acetyl-L-glutamate(2-) + CoA + H+ | cytosol | 2.3.1.1 | 997882.3.2447_3.peg | -
ACODAr: Acetylornithine deacetylase, reversible | N(2)-acetyl-L-ornithine + H2O ⇌ Acetate + Ornithine | cytosol | 3.5.1.14, 3.5.1.16 | 997882.3.2450_8.peg | -
CITRH: L Citrulline N5 carbamoyldihydrolase | L-citrulline + H2O + 2 H+ ⇌ CO2 + Ammonium + Ornithine | cytosol | - | HMPREF1055_RS07620 or HMPREF1055_RS04395 or WP_005797284.1 or WP_032532231.1 | -
GLYAMDTRc: Glycine Amidinotransferase, Cytosolic | L-arginine + Glycine ⇌ guanidinoacetic acid + Ornithine | cytosol | 2.1.4.1 | HMPREF1055_RS01825 | -
OCBT: ornithine carbamoyltransferase | Carbamoyl phosphate + Ornithine ⇌ L-citrulline + H+ + phosphate | cytosol | 2.1.3.3 | 997882.3.2474_22.peg | -
ORNDC: Ornithine Decarboxylase | H+ + Ornithine → CO2 + Putrescine | cytosol | 4.1.1.17 | HMPREF1055_RS02750 or WP_005788814.1 | -
AGPR: N-acetyl-g-glutamyl-phosphate reductase | 2-acetamido-5-oxopentanoate + NADP+ + phosphate ⇌ N-acetyl-L-gamma-glutamyl phosphate(3-) + H+ + NADPH | cytosol | 1.2.1.38 | 997882.3.2711.peg | -
ARGN: Arginase | L-arginine + H2O → Ornithine + Urea | cytosol | 3.5.3.1 | WP_032535207.1 or HMPREF1055_RS09005 | -
G5SADs: L-Glutamate 5-Semialdehyde Dehydratase (Spontaneous) | L-Glutamate 5-semialdehyde → 1-Pyrroline-5-carboxylate + H2O + H+ | cytosol | - | - | -
r0085: 2-Oxoglutaramate Amidohydrolase | 2-oxoglutaramate + H2O → 2-Oxoglutarate + Ammonium | cytosol | 3.5.1.111, 3.5.1.3 | HMPREF1055_RS12295 | -